Model Exported from COBRA Toolbox (emilpaulitz/PCM): Lysine biosynthesis
Organism: an organism or community that the file does not name
26 reactions and 8 genes.

reaction | equation | compartment | EC | gene rule | PMID
ATP:L-aspartate 4-phosphotransferase | Adenosine 5-triphosphate + Aspartate → Adenosine 5-diphosphate + Aspartyl-4-phosphate | chloroplast | 2.7.2.4 | ATBur_0_1G37760 | -
L-Aspartate-4-semialdehyde:NADP+ oxidoreductase (phosphorylating) (reversible) | Nicotinamide adenine dinucleotide phosphate - reduced + H+, proton + Aspartyl-4-phosphate → Nicotinamide adenine dinucleotide phosphate + Orthophosphate + Aspartate 4-semialdehyde | chloroplast | 1.2.1.11 | - | -
L-Homoserine:NAD+ oxidoreductase (reversible) | Nicotinamide adenine dinucleotide - reduced + H+, proton + Aspartate 4-semialdehyde → Homoserine + Nicotinamide adenine dinucleotide | chloroplast | 1.1.1.3 | ATBur_0_1G37760 | -
L-Homoserine:NAD+ oxidoreductase | Homoserine + Nicotinamide adenine dinucleotide → Nicotinamide adenine dinucleotide - reduced + H+, proton + Aspartate 4-semialdehyde | chloroplast | 1.1.1.3 | ATBur_0_1G37760 | -
L-Homoserine:NAD+ oxidoreductase (reversible) | Nicotinamide adenine dinucleotide - reduced + H+, proton + Aspartate 4-semialdehyde → Homoserine + Nicotinamide adenine dinucleotide | chloroplast | 1.1.1.3 | ATBur_0_4G27040 | -
L-Homoserine:NAD+ oxidoreductase | Homoserine + Nicotinamide adenine dinucleotide → Nicotinamide adenine dinucleotide - reduced + H+, proton + Aspartate 4-semialdehyde | chloroplast | 1.1.1.3 | ATBur_0_4G27040 | -
L-homoserine:NADP+ oxidoreductase (reversible) | Nicotinamide adenine dinucleotide phosphate - reduced + H+, proton + Aspartate 4-semialdehyde → Nicotinamide adenine dinucleotide phosphate + Homoserine | chloroplast | 1.1.1.3 | ATBur_0_1G37760 | -
L-homoserine:NADP+ oxidoreductase | Nicotinamide adenine dinucleotide phosphate + Homoserine → Nicotinamide adenine dinucleotide phosphate - reduced + H+, proton + Aspartate 4-semialdehyde | chloroplast | 1.1.1.3 | ATBur_0_1G37760 | -
L-homoserine:NADP+ oxidoreductase (reversible) | Nicotinamide adenine dinucleotide phosphate - reduced + H+, proton + Aspartate 4-semialdehyde → Nicotinamide adenine dinucleotide phosphate + Homoserine | chloroplast | 1.1.1.3 | ATBur_0_4G27040 | -
L-homoserine:NADP+ oxidoreductase | Nicotinamide adenine dinucleotide phosphate + Homoserine → Nicotinamide adenine dinucleotide phosphate - reduced + H+, proton + Aspartate 4-semialdehyde | chloroplast | 1.1.1.3 | ATBur_0_4G27040 | -
2,3,4,5-tetrahydrodipicolinate:NAD+ 4-oxidoreductase (reversible) | Nicotinamide adenine dinucleotide - reduced + H+, proton + (2S,4S)-4-Hydroxy-2,3,4,5-tetrahydrodipicolinate → H2O, water + 2,3,4,5-Tetrahydrodipicolinate + Nicotinamide adenine dinucleotide | chloroplast | 1.17.1.8 | ATBur_0_2G42750 | -
2,3,4,5-tetrahydrodipicolinate:NAD+ 4-oxidoreductase | H2O, water + 2,3,4,5-Tetrahydrodipicolinate + Nicotinamide adenine dinucleotide → Nicotinamide adenine dinucleotide - reduced + H+, proton + (2S,4S)-4-Hydroxy-2,3,4,5-tetrahydrodipicolinate | chloroplast | 1.17.1.8 | ATBur_0_2G42750 | -
2,3,4,5-tetrahydrodipicolinate:NAD+ 4-oxidoreductase (reversible) | Nicotinamide adenine dinucleotide - reduced + H+, proton + (2S,4S)-4-Hydroxy-2,3,4,5-tetrahydrodipicolinate → H2O, water + 2,3,4,5-Tetrahydrodipicolinate + Nicotinamide adenine dinucleotide | chloroplast | 1.17.1.8 | ATBur_0_3G54760 | -
2,3,4,5-tetrahydrodipicolinate:NAD+ 4-oxidoreductase | H2O, water + 2,3,4,5-Tetrahydrodipicolinate + Nicotinamide adenine dinucleotide → Nicotinamide adenine dinucleotide - reduced + H+, proton + (2S,4S)-4-Hydroxy-2,3,4,5-tetrahydrodipicolinate | chloroplast | 1.17.1.8 | ATBur_0_3G54760 | -
2,3,4,5-tetrahydrodipicolinate:NADP+ 4-oxidoreductase (reversible) | Nicotinamide adenine dinucleotide phosphate - reduced + H+, proton + (2S,4S)-4-Hydroxy-2,3,4,5-tetrahydrodipicolinate → H2O, water + Nicotinamide adenine dinucleotide phosphate + 2,3,4,5-Tetrahydrodipicolinate | chloroplast | 1.17.1.8 | ATBur_0_2G42750 | -
2,3,4,5-tetrahydrodipicolinate:NADP+ 4-oxidoreductase | H2O, water + Nicotinamide adenine dinucleotide phosphate + 2,3,4,5-Tetrahydrodipicolinate → Nicotinamide adenine dinucleotide phosphate - reduced + H+, proton + (2S,4S)-4-Hydroxy-2,3,4,5-tetrahydrodipicolinate | chloroplast | 1.17.1.8 | ATBur_0_2G42750 | -
2,3,4,5-tetrahydrodipicolinate:NADP+ 4-oxidoreductase (reversible) | Nicotinamide adenine dinucleotide phosphate - reduced + H+, proton + (2S,4S)-4-Hydroxy-2,3,4,5-tetrahydrodipicolinate → H2O, water + Nicotinamide adenine dinucleotide phosphate + 2,3,4,5-Tetrahydrodipicolinate | chloroplast | 1.17.1.8 | ATBur_0_3G54760 | -
2,3,4,5-tetrahydrodipicolinate:NADP+ 4-oxidoreductase | H2O, water + Nicotinamide adenine dinucleotide phosphate + 2,3,4,5-Tetrahydrodipicolinate → Nicotinamide adenine dinucleotide phosphate - reduced + H+, proton + (2S,4S)-4-Hydroxy-2,3,4,5-tetrahydrodipicolinate | chloroplast | 1.17.1.8 | ATBur_0_3G54760 | -
LL-2,6-diaminoheptanedioate:2-oxoglutarate aminotransferase (reversible) | H2O, water + Glutamate + H+, proton + 2,3,4,5-Tetrahydrodipicolinate → alpha-Ketoglutarate, 2-Oxoglutarate + Diaminopimelate | chloroplast | 2.6.1.83 | ATBur_0_4G40840 | -
LL-2,6-diaminoheptanedioate:2-oxoglutarate aminotransferase | alpha-Ketoglutarate, 2-Oxoglutarate + Diaminopimelate → H2O, water + Glutamate + H+, proton + 2,3,4,5-Tetrahydrodipicolinate | chloroplast | 2.6.1.83 | ATBur_0_4G40840 | -
LL-2,6-Diaminoheptanedioate 2-epimerase | Diaminopimelate → meso-Diaminopimelate | chloroplast | 5.1.1.7 | ATBur_0_3G48890 | -
LL-2,6-Diaminoheptanedioate 2-epimerase (reversible) | meso-Diaminopimelate → Diaminopimelate | chloroplast | 5.1.1.7 | ATBur_0_3G48890 | -
L-Aspartate-4-semialdehyde:NADP+ oxidoreductase (phosphorylating) | Nicotinamide adenine dinucleotide phosphate + Orthophosphate + Aspartate 4-semialdehyde → Nicotinamide adenine dinucleotide phosphate - reduced + H+, proton + Aspartyl-4-phosphate | chloroplast | 1.2.1.11 | - | -
ATP:L-aspartate 4-phosphotransferase | Adenosine 5-triphosphate + Aspartate → Adenosine 5-diphosphate + Aspartyl-4-phosphate | chloroplast | 2.7.2.4 | ATBur_0_3G11090 | -
ATP:L-aspartate 4-phosphotransferase | Adenosine 5-triphosphate + Aspartate → Adenosine 5-diphosphate + Aspartyl-4-phosphate | chloroplast | 2.7.2.4 | ATBur_0_4G27040 | -
ATP:L-aspartate 4-phosphotransferase | Adenosine 5-triphosphate + Aspartate → Adenosine 5-diphosphate + Aspartyl-4-phosphate | chloroplast | 2.7.2.4 | ATBur_0_5G21210 | -

Genes: ATBur_0_1G37760, ATBur_0_3G11090, ATBur_0_4G27040, ATBur_0_5G21210, ATBur_0_3G48890, ATBur_0_2G42750, ATBur_0_3G54760, ATBur_0_4G40840